Pathway: Lysine biosynthesis - Pseudomonas savastanoi pv. savastanoi
KEGG pathway psav00300
Organism: Pseudomonas savastanoi pv. savastanoi (Prokaryotes > Bacteria > other Gammaproteobacteria > Pseudomonas)
Projected from a reference pathway through KEGG orthologs, so not all of it need apply to this organism.
Only part of this genome's gene assignments is listed here.
Class: Metabolism > Amino acid metabolism

## Lysine biosynthesis, succinyl-DAP pathway, aspartate => lysine (module M00016, complete in this genome)
1) L-Aspartate => 4-Phospho-L-aspartate. Reaction R00480.
2) 4-Phospho-L-aspartate => L-Aspartate 4-semialdehyde. Reaction R02291.
3) L-Aspartate 4-semialdehyde => (2S,4S)-4-Hydroxy-2,3,4,5-tetrahydrodipicolinate. L-Aspartate 4-semialdehyde + Pyruvate <=> (2S,4S)-4-Hydroxy-2,3,4,5-tetrahydrodipicolinate + H2O (R10147, EC 4.3.3.7). Catalysed by 4-hydroxy-tetrahydrodipicolinate synthase: PSA3335_20690.
4) (2S,4S)-4-Hydroxy-2,3,4,5-tetrahydrodipicolinate => 2,3,4,5-Tetrahydrodipicolinate. Reaction R04198 or R04199.
5) 2,3,4,5-Tetrahydrodipicolinate => N-Succinyl-2-L-amino-6-oxoheptanedioate. Reaction R04365.
6) N-Succinyl-2-L-amino-6-oxoheptanedioate <=> N-Succinyl-LL-2,6-diaminoheptanedioate. N-Succinyl-LL-2,6-diaminoheptanedioate + 2-Oxoglutarate <=> N-Succinyl-2-L-amino-6-oxoheptanedioate + L-Glutamate (R04475, EC 2.6.1.17). Catalysed by acetylornithine/N-succinyldiaminopimelate aminotransferase: PSA3335_17255; N-succinyldiaminopimelate aminotransferase: PSA3335_02395, PSA3335_10905.
7) N-Succinyl-LL-2,6-diaminoheptanedioate => LL-2,6-Diaminoheptanedioate. N-Succinyl-LL-2,6-diaminoheptanedioate + H2O <=> Succinate + LL-2,6-Diaminoheptanedioate (R02734, EC 3.5.1.18). Catalysed by succinyl-diaminopimelate desuccinylase: PSA3335_02400, PSA3335_07350.
8) LL-2,6-Diaminoheptanedioate <=> meso-2,6-Diaminoheptanedioate (R02735, EC 5.1.1.7). Catalysed by diaminopimelate epimerase: PSA3335_27110.
9) meso-2,6-Diaminoheptanedioate => L-Lysine. meso-2,6-Diaminoheptanedioate <=> L-Lysine + CO2 (R00451, EC 4.1.1.20). Catalysed by diaminopimelate decarboxylase: PSA3335_16170, PSA3335_27115.

## Further reactions
- UDP-N-acetylmuramoyl-L-alanyl-gamma-D-glutamyl-meso-2,6-diaminopimelate => UDP-N-acetylmuramoyl-L-alanyl-D-glutamyl-6-carboxy-L-lysyl-D-alanyl-D-alanine. ATP + UDP-N-acetylmuramoyl-L-alanyl-gamma-D-glutamyl-meso-2,6-diaminopimelate + D-Alanyl-D-alanine <=> ADP + Orthophosphate + UDP-N-acetylmuramoyl-L-alanyl-D-glutamyl-6-carboxy-L-lysyl-D-alanyl-D-alanine (R04617, EC 6.3.2.10). Catalysed by UDP-N-acetylmuramoyl-tripeptide--D-alanyl-D-alanine ligase: PSA3335_05370.
- L-Homoserine <=> L-Aspartate 4-semialdehyde. L-Homoserine + NAD+ <=> L-Aspartate 4-semialdehyde + NADH + H+ (R01773, EC 1.1.1.3). Catalysed by homoserine dehydrogenase: PSA3335_10655.
- L-Homoserine <=> L-Aspartate 4-semialdehyde. L-Homoserine + NADP+ <=> L-Aspartate 4-semialdehyde + NADPH + H+ (R01775, EC 1.1.1.3). Catalysed by homoserine dehydrogenase: PSA3335_10655.

## Modules complete in this genome
- Lysine biosynthesis, succinyl-DAP pathway, aspartate => lysine (M00016)
